Caffeine metabolism in [Clostridium] sp. CAG:253 (metagenomic species pangenome msp_0243)
Subsystem of Gut microbiome atlas model msp_0243, a genome-scale metabolic model of [Clostridium] sp. CAG:253 (metagenomic species pangenome msp_0243). It holds 4 reactions.
The model file names no subsystems; reactions are grouped by the subsystem or pathway that their identifiers have in BiGG, VMH, KEGG or MetaCyc, so a group may be only a fragment of its pathway.

1. 1-methylxanthine:oxygen oxidoreductase (rxn07732), EC 1.17.3.2
   H2O + O2 + 1-Methylxanthine => H2O2 + 1-Methyluric acid  (cytosol)

2. 1,7-dimethylxanthine:oxygen oxidoreductase (rxn07767), EC 1.17.3.2
   H2O + O2 + Paraxanthine => H2O2 + 1,7-Dimethyluric acid  (cytosol)

3. 3,7-dimethylxanthine:oxygen oxidoreductase (rxn07768), EC 1.17.3.2
   H2O + O2 + Theobromine => H2O2 + 3,7-Dimethyluric acid  (cytosol)

4. 7-methylxanthine:oxygen oxidoreductase (rxn07769), EC 1.17.3.2
   H2O + O2 + 7-Methylxanthine => H2O2 + 7-Methyluric acid  (cytosol)